A KEGG organism pathway
Organism: Rhodococcus sp. PBTS 1 (Prokaryotes > Bacteria > Actinomycetota > Rhodococcus)
Projected from a reference pathway through KEGG orthologs, so not all of it need apply to this organism.

Reaction sequence 1:
Step 1: D-Glucose 1-phosphate => dTDP-glucose. dTTP + D-Glucose 1-phosphate <=> Diphosphate + dTDP-glucose (R02328, EC 2.7.7.24). Catalysed by glucose-1-phosphate thymidylyltransferase: rmlA (A3Q40_03626).
Step 2: dTDP-glucose => dTDP-4-oxo-6-deoxy-D-glucose. dTDP-glucose <=> dTDP-4-oxo-6-deoxy-D-glucose + H2O (R06513, EC 4.2.1.46). Catalysed by dTDP-glucose 4,6-dehydratase: rmlB (A3Q40_03625).
Step 3: dTDP-4-oxo-6-deoxy-D-glucose <=> dTDP-4-dehydro-beta-L-rhamnose (R06514, EC 5.1.3.13). Catalysed by dTDP-4-dehydrorhamnose 3,5-epimerase: rfbC (A3Q40_00159), rmlC (A3Q40_03627).
Step 4: dTDP-4-dehydro-beta-L-rhamnose => dTDP-L-rhamnose. dTDP-L-rhamnose + NADP+ <=> dTDP-4-dehydro-beta-L-rhamnose + NADPH + H+ (R02777, EC 1.1.1.133). Catalysed by dTDP-4-dehydrorhamnose reductase: rmlD (A3Q40_02039).

Further reactions:
- D-Glucose 1-phosphate <=> D-Glucose 6-phosphate (R08639, EC 5.4.2.2). Catalysed by phosphoglucomutase: pgm (A3Q40_01250).
- D-Glucose 6-phosphate <=> 1D-myo-Inositol 3-phosphate (R07324, EC 5.5.1.4). Catalysed by myo-inositol-1-phosphate synthase: ino1 (A3Q40_03815).
- 1D-myo-Inositol 3-phosphate => myo-Inositol. 1D-myo-Inositol 3-phosphate + H2O <=> myo-Inositol + Orthophosphate (R01187, EC 3.1.3.25). Catalysed by myo-inositol-1(or 4)-monophosphatase: impA (A3Q40_01918), suhB (A3Q40_01514).
- myo-Inositol => 2,4,6/3,5-Pentahydroxycyclohexanone. myo-Inositol + NAD+ <=> 2,4,6/3,5-Pentahydroxycyclohexanone + NADH + H+ (R01183, EC 1.1.1.18). Catalysed by myo-inositol 2-dehydrogenase / D-chiro-inositol 1-dehydrogenase: iolG_1 (A3Q40_02115), iolX (A3Q40_02120), iolG_2 (A3Q40_02133).
- D-Glucose => D-Glucose 6-phosphate. ATP + D-Glucose <=> ADP + D-Glucose 6-phosphate (R00299, EC 2.7.1.2). Catalysed by glucokinase: mak (A3Q40_00044), glkA (A3Q40_01188).

The pathway described above: Streptomycin biosynthesis - Rhodococcus sp. PBTS 1
KEGG pathway rhu00521
Class: Metabolism > Biosynthesis of other secondary metabolites

Modules complete in this genome:
- dTDP-L-Rha biosynthesis, Glc-1P => dTDP-L-Rha (M00793)
